One subsystem of Path2Models BMID000000142150, a genome-scale metabolic model of Deinococcus peraridilitoris (strain DSM 19664 / LMG 22246 / CIP 109416 / KR-200): 2 reactions and 4 genes.
The model assigns no subsystems; reactions are grouped by the KEGG pathway of their KEGG reaction, so a group may be only a fragment of its pathway. Arrows are two-way because the pipeline did not curate directions.

- 2-oxoglutarate + L-tyrosine zwitterion <=> 3-(4-hydroxyphenyl)pyruvate + L-glutamate in the intracellular. L-tyrosine:2-oxoglutarate aminotransferase (EC 2.6.1.1, 2.6.1.5, 2.6.1.57, 2.6.1.9), encoded by Deipe_3013 or Deipe_0875 or Deipe_2318.
- prephenate + NAD(+) <=> NADH(2-) + CO(2) + 3-(4-hydroxyphenyl)pyruvate in the intracellular. Prephenate:NAD+ oxidoreductase(decarboxylating) (EC 1.3.1.12, 1.3.1.43, 1.3.1.52), encoded by Deipe_3659.

Subsystem: Novobiocin biosynthesis